Pathway: Fatty acid degradation - Brucella abortus S19
KEGG pathway bmc00071
Organism: Brucella abortus S19 (Prokaryotes > Bacteria > Alphaproteobacteria > Brucella)
Projected from a reference pathway through KEGG orthologs, so not all of it need apply to this organism.
Class: Metabolism > Lipid metabolism

[beta-Oxidation (module M00087, partly present)]
(1) Palmitoyl-CoA => trans-Hexadec-2-enoyl-CoA. Palmitoyl-CoA + FAD <=> trans-Hexadec-2-enoyl-CoA + FADH2 (R01279, EC 1.3.8.7). Catalysed by acyl-CoA dehydrogenase: BAbS19_II04140.
(2) trans-Hexadec-2-enoyl-CoA <=> (S)-3-Hydroxyhexadecanoyl-CoA. (S)-3-Hydroxyhexadecanoyl-CoA <=> trans-Hexadec-2-enoyl-CoA + H2O (R04738, EC 4.2.1.17). Catalysed by enoyl-CoA hydratase: BAbS19_I20460, BAbS19_II09740; 3-hydroxyacyl-CoA dehydrogenase / enoyl-CoA hydratase / 3-hydroxybutyryl-CoA epimerase: BAbS19_II04190.
(3) (S)-3-Hydroxyhexadecanoyl-CoA <=> 3-Oxopalmitoyl-CoA. (S)-3-Hydroxyhexadecanoyl-CoA + NAD+ <=> 3-Oxopalmitoyl-CoA + NADH + H+ (R04737, EC 1.1.1.35). Catalysed by 3-hydroxyacyl-CoA dehydrogenase / enoyl-CoA hydratase / 3-hydroxybutyryl-CoA epimerase: BAbS19_II04190.
(4) 3-Oxopalmitoyl-CoA <=> Tetradecanoyl-CoA + Acetyl-CoA. Reaction R03991. No gene is listed for this step.
(5) Tetradecanoyl-CoA => trans-Tetradec-2-enoyl-CoA. Tetradecanoyl-CoA + FAD <=> trans-Tetradec-2-enoyl-CoA + FADH2 (R03990, EC 1.3.8.7). Catalysed by acyl-CoA dehydrogenase: BAbS19_II04140.
(6) trans-Tetradec-2-enoyl-CoA <=> (S)-3-Hydroxytetradecanoyl-CoA. (S)-3-Hydroxytetradecanoyl-CoA <=> trans-Tetradec-2-enoyl-CoA + H2O (R04740, EC 4.2.1.17). Catalysed by enoyl-CoA hydratase: BAbS19_I20460, BAbS19_II09740; 3-hydroxyacyl-CoA dehydrogenase / enoyl-CoA hydratase / 3-hydroxybutyryl-CoA epimerase: BAbS19_II04190.
(7) (S)-3-Hydroxytetradecanoyl-CoA <=> 3-Oxotetradecanoyl-CoA. (S)-3-Hydroxytetradecanoyl-CoA + NAD+ <=> 3-Oxotetradecanoyl-CoA + NADH (R04739, EC 1.1.1.35). Catalysed by 3-hydroxyacyl-CoA dehydrogenase / enoyl-CoA hydratase / 3-hydroxybutyryl-CoA epimerase: BAbS19_II04190.
(8) 3-Oxotetradecanoyl-CoA <=> Lauroyl-CoA + Acetyl-CoA. Reaction R03858. No gene is listed for this step.
(9) Lauroyl-CoA => 2-trans-Dodecenoyl-CoA. Lauroyl-CoA + FAD <=> 2-trans-Dodecenoyl-CoA + FADH2 (R03857, EC 1.3.8.7). Catalysed by acyl-CoA dehydrogenase: BAbS19_II04140.
(10) 2-trans-Dodecenoyl-CoA <=> (S)-3-Hydroxydodecanoyl-CoA. (S)-3-Hydroxydodecanoyl-CoA <=> 2-trans-Dodecenoyl-CoA + H2O (R04170, EC 4.2.1.17). Catalysed by enoyl-CoA hydratase: BAbS19_I20460, BAbS19_II09740; 3-hydroxyacyl-CoA dehydrogenase / enoyl-CoA hydratase / 3-hydroxybutyryl-CoA epimerase: BAbS19_II04190.
(11) (S)-3-Hydroxydodecanoyl-CoA <=> 3-Oxododecanoyl-CoA. (S)-3-Hydroxydodecanoyl-CoA + NAD+ <=> 3-Oxododecanoyl-CoA + NADH + H+ (R04741, EC 1.1.1.35). Catalysed by 3-hydroxyacyl-CoA dehydrogenase / enoyl-CoA hydratase / 3-hydroxybutyryl-CoA epimerase: BAbS19_II04190.
(12) 3-Oxododecanoyl-CoA <=> Decanoyl-CoA + Acetyl-CoA. Reaction R04742. No gene is listed for this step.
(13) Decanoyl-CoA => trans-Dec-2-enoyl-CoA. Decanoyl-CoA + FAD <=> trans-Dec-2-enoyl-CoA + FADH2 (R04754, EC 1.3.8.7). Catalysed by acyl-CoA dehydrogenase: BAbS19_II04140.
(14) trans-Dec-2-enoyl-CoA <=> (S)-Hydroxydecanoyl-CoA. (S)-Hydroxydecanoyl-CoA <=> trans-Dec-2-enoyl-CoA + H2O (R04744, EC 4.2.1.17). Catalysed by enoyl-CoA hydratase: BAbS19_I20460, BAbS19_II09740; 3-hydroxyacyl-CoA dehydrogenase / enoyl-CoA hydratase / 3-hydroxybutyryl-CoA epimerase: BAbS19_II04190.
(15) (S)-Hydroxydecanoyl-CoA <=> 3-Oxodecanoyl-CoA. Reaction R04743. No gene is listed for this step.
(16) 3-Oxodecanoyl-CoA <=> Octanoyl-CoA + Acetyl-CoA. Reaction R03778. No gene is listed for this step.
(17) Octanoyl-CoA => trans-Oct-2-enoyl-CoA. Octanoyl-CoA + FAD <=> trans-Oct-2-enoyl-CoA + FADH2 (R03777, EC 1.3.8.7). Catalysed by acyl-CoA dehydrogenase: BAbS19_II04140.
(18) trans-Oct-2-enoyl-CoA <=> (S)-3-Hydroxyoctanoyl-CoA. (S)-3-Hydroxyoctanoyl-CoA <=> trans-Oct-2-enoyl-CoA + H2O (R04746, EC 4.2.1.17). Catalysed by enoyl-CoA hydratase: BAbS19_I20460, BAbS19_II09740; 3-hydroxyacyl-CoA dehydrogenase / enoyl-CoA hydratase / 3-hydroxybutyryl-CoA epimerase: BAbS19_II04190.
(19) (S)-3-Hydroxyoctanoyl-CoA <=> 3-Oxooctanoyl-CoA. (S)-3-Hydroxyoctanoyl-CoA + NAD+ <=> 3-Oxooctanoyl-CoA + NADH + H+ (R04745, EC 1.1.1.35). Catalysed by 3-hydroxyacyl-CoA dehydrogenase / enoyl-CoA hydratase / 3-hydroxybutyryl-CoA epimerase: BAbS19_II04190.
(20) 3-Oxooctanoyl-CoA <=> Hexanoyl-CoA + Acetyl-CoA. Reaction R04747. No gene is listed for this step.
(21) Hexanoyl-CoA => trans-Hex-2-enoyl-CoA. Hexanoyl-CoA + FAD <=> trans-Hex-2-enoyl-CoA + FADH2 (R04751, EC 1.3.8.1, 1.3.8.7). Catalysed by butyryl-CoA dehydrogenase: BAbS19_II07330; acyl-CoA dehydrogenase: BAbS19_II04140.
(22) trans-Hex-2-enoyl-CoA <=> (S)-Hydroxyhexanoyl-CoA. (S)-Hydroxyhexanoyl-CoA <=> trans-Hex-2-enoyl-CoA + H2O (R04749, EC 4.2.1.17). Catalysed by enoyl-CoA hydratase: BAbS19_I20460, BAbS19_II09740; 3-hydroxyacyl-CoA dehydrogenase / enoyl-CoA hydratase / 3-hydroxybutyryl-CoA epimerase: BAbS19_II04190.
(23) (S)-Hydroxyhexanoyl-CoA <=> 3-Oxohexanoyl-CoA. (S)-Hydroxyhexanoyl-CoA + NAD+ <=> 3-Oxohexanoyl-CoA + NADH + H+ (R04748, EC 1.1.1.35). Catalysed by 3-hydroxyacyl-CoA dehydrogenase / enoyl-CoA hydratase / 3-hydroxybutyryl-CoA epimerase: BAbS19_II04190.
(24) 3-Oxohexanoyl-CoA <=> Butanoyl-CoA + Acetyl-CoA. Acetyl-CoA + Butanoyl-CoA <=> CoA + 3-Oxohexanoyl-CoA (R01177, EC 2.3.1.9). Catalysed by acetyl-CoA C-acetyltransferase: BAbS19_I16650, BAbS19_II04180, BAbS19_II07320.
(25) Butanoyl-CoA => Crotonoyl-CoA. Butanoyl-CoA + FAD <=> FADH2 + Crotonoyl-CoA (R01175, EC 1.3.8.1, 1.3.8.7). Catalysed by butyryl-CoA dehydrogenase: BAbS19_II07330; acyl-CoA dehydrogenase: BAbS19_II04140.
(26) Crotonoyl-CoA <=> (S)-3-Hydroxybutanoyl-CoA. (S)-3-Hydroxybutanoyl-CoA <=> Crotonoyl-CoA + H2O (R03026, EC 4.2.1.17). Catalysed by enoyl-CoA hydratase: BAbS19_I20460, BAbS19_II09740; 3-hydroxyacyl-CoA dehydrogenase / enoyl-CoA hydratase / 3-hydroxybutyryl-CoA epimerase: BAbS19_II04190.
(27) (S)-3-Hydroxybutanoyl-CoA <=> Acetoacetyl-CoA. (S)-3-Hydroxybutanoyl-CoA + NAD+ <=> Acetoacetyl-CoA + NADH + H+ (R01975, EC 1.1.1.35). Catalysed by 3-hydroxyacyl-CoA dehydrogenase / enoyl-CoA hydratase / 3-hydroxybutyryl-CoA epimerase: BAbS19_II04190.
(28) Acetoacetyl-CoA <=> Acetyl-CoA. 2 Acetyl-CoA <=> CoA + Acetoacetyl-CoA (R00238, EC 2.3.1.9). Catalysed by acetyl-CoA C-acetyltransferase: BAbS19_I16650, BAbS19_II04180, BAbS19_II07320.

[Further reactions]
Hexadecanoic acid <=> Palmitoyl-CoA. ATP + Hexadecanoic acid + CoA <=> AMP + Palmitoyl-CoA + Diphosphate (R01280, EC 6.2.1.3). Catalysed by long-chain-fatty-acid---CoA ligase: BAbS19_I02900.
(S)-3-Hydroxybutanoyl-CoA <=> (R)-3-Hydroxybutanoyl-CoA (R03276, EC 5.1.2.3). Catalysed by 3-hydroxyacyl-CoA dehydrogenase / enoyl-CoA hydratase / 3-hydroxybutyryl-CoA epimerase: BAbS19_II04190.
Glutaryl-CoA => Crotonoyl-CoA. Glutaryl-CoA + FAD <=> FADH2 + Crotonoyl-CoA + CO2 (R02487, EC 1.3.8.6). Catalysed by glutaryl-CoA dehydrogenase: BAbS19_I10280.
Primary alcohol <=> Aldehyde. Primary alcohol + NAD+ <=> Aldehyde + NADH + H+ (R00623, EC 1.1.1.1). Catalysed by S-(hydroxymethyl)glutathione dehydrogenase / alcohol dehydrogenase: BAbS19_I01220; alcohol dehydrogenase, propanol-preferring: BAbS19_I01920.
Aldehyde <=> Fatty acid. Aldehyde + NAD+ + H2O <=> Fatty acid + NADH + H+ (R00631, EC 1.2.1.3). Catalysed by aldehyde dehydrogenase (NAD+): BAbS19_II05330, BAbS19_II09050.
Oxidized rubredoxin => Reduced rubredoxin. 2 Reduced rubredoxin + NAD+ + H+ <=> 2 Oxidized rubredoxin + NADH (R02000, EC 1.18.1.3). Catalysed by 3-phenylpropionate/trans-cinnamate dioxygenase ferredoxin reductase component: BAbS19_II04810.

[Modules complete in this genome]
beta-Oxidation, acyl-CoA synthesis (M00086)
